Starch and sucrose metabolism in uncultured Bacteroides sp.
Subsystem of 162156.0 (lanl/friendlyNets), a genome-scale metabolic model of uncultured Bacteroides sp.. It holds 10 reactions and 47 genes.
The model file names no subsystems; reactions are grouped by the subsystem or pathway that their identifiers have in BiGG, VMH, KEGG or MetaCyc, so a group may be only a fragment of its pathway.

- TRHL + Phosphate ⇌ beta-D-Glucose 1-phosphate + D-Glucose in the cytosol. alpha,alpha-Trehalose:orthophosphate beta-D-glucosyltransferase (EC 2.4.1.64), encoded by SCI84045.1.
- Maltose + Maltotetraose ⇌ D-Glucose + Maltopentaose in the cytosol. Amylomaltase (maltotetraose) (EC 2.4.1.25, 2.4.1.8, 3.2.1.20), encoded by SCJ84471.1.
- Phosphate + Maltose ⇌ D-Glucose + beta-D-Glucose 1-phosphate in the cytosol. Maltose:phosphate 1-beta-D-glucosyltransferase (EC 2.4.1.8), encoded by SCI84045.1 or SCJ99242.1.
- Maltose + Maltopentaose ⇌ Maltohexaose + D-Glucose in the cytosol. Amylomaltase (maltopentaose) (EC 2.4.1.25, 2.4.1.8, 3.2.1.20), encoded by SCJ84471.1.
- Amylotriose + Maltose ⇌ D-Glucose + Maltotetraose in the cytosol. Amylomaltase (maltotriose) (EC 2.4.1.25, 2.4.1.8, 3.2.1.20), encoded by SCJ84471.1.
- H2O + Amylotriose ⇌ D-Glucose + Maltose in the cytosol. Maltodextrin glucosidase (maltotriose) (EC 2.4.1.8, 3.2.1.20), encoded by SCI97800.1 or SCI21892.1 or SCJ58042.1 or SCI29736.1 or SCK02497.1 or SCI29555.1.
- Maltose + H2O → 2 D-Glucose in the cytosol. maltose glucohydrolase (EC 3.2.1.20), encoded by SCI97800.1 or SCI21892.1 or SCJ58042.1 or SCI29736.1 or SCK02497.1 or SCI29555.1 or SCK02500.1 or SCI25219.1 or SCI23891.1 or SCJ62325.1 or SCJ98309.1 or SCK00990.1 or SCI97664.1 or SCJ17498.1 or SCJ98343.1.
- beta-D-Glucose 1-phosphate ⇌ beta-D-Glucose 6-phosphate in the cytosol. beta-D-Glucose 1-phosphate 1,6-phosphomutase (EC 5.4.2.6), encoded by SCJ84707.1.
- 6-Phosphosucrose + H2O ⇌ D-glucose-6-phosphate + D-Fructose in the cytosol. Sucrose 6-phosphate fructohydrolase (EC 3.2.1.26), encoded by SCI21177.1.
- CELB + H2O → 2 D-Glucose in the cytosol. cellobiose glucohydrolase (EC 3.2.1.21, 3.2.1.74), encoded by SCI46802.1 or SCI46982.1 or SCI98066.1 or SCI32333.1 or SCI46906.1 or SCI69940.1 or SCJ81161.1 or SCJ95817.1 or SCI64857.1 or SCJ77182.1 or SCJ58359.1 or SCI42937.1 or SCI52875.1 or SCI42867.1 or SCI46762.1 or SCI18819.1 or SCI63548.1 or SCI42592.1 or SCJ17569.1 or SCJ77738.1 or SCI42474.1 or SCI21244.1 or SCI65600.1 or SCI63502.1 or SCI47661.1 or SCI63717.1 or SCK00825.1.